One subsystem of lane122s000543_bin.1.p (franciscozorrilla/soil_auxo), a genome-scale metabolic model of an organism or community that the file does not name: 78 reactions and 41 genes.
The model file names no subsystems; reactions are grouped by the subsystem or pathway that their identifiers have in BiGG, VMH, KEGG or MetaCyc, so a group may be only a fragment of its pathway.

1. 4-amino-4-deoxychorismate synthase, EC 2.6.1.85
   Chorismate + L-Glutamine => 4-amino-4-deoxychorismate + L-Glutamate  (cytosol)
   Genes: NODE_7_length_217986_cov_104_538344_79

2. 4-aminobenzoate synthase, EC 4.1.3.38
   4-amino-4-deoxychorismate => 4-Aminobenzoate + H+ + Pyruvate  (cytosol)

3. Dihydropteroate synthase, EC 2.5.1.15
   4-Aminobenzoate + 6-hydroxymethyl-dihydropterin pyrophosphate => Dihydropteroate + Diphosphate  (cytosol)
   Genes: NODE_15_length_75268_cov_133_050338_51

4. Dihydrofolate synthase, EC 6.3.2.12, 6.3.2.17
   ATP + Dihydropteroate + L-Glutamate => ADP + 7,8-Dihydrofolate + H+ + Phosphate  (cytosol)

5. 1-deoxy-D-xylulose 5-phosphate synthase, EC 2.2.1.7
   Glyceraldehyde 3-phosphate + H+ + Pyruvate => CO2 + 1-deoxy-D-xylulose 5-phosphate  (cytosol)

6. 1-deoxy-D-xylulose reductoisomerase, EC 1.1.1.267
   1-deoxy-D-xylulose 5-phosphate + H+ + NADPH => 2-C-methyl-D-erythritol 4-phosphate + NADP+  (cytosol)

7. 2-C-methyl-D-erythritol 4-phosphate cytidylyltransferase, EC 2.7.7.60
   2-C-methyl-D-erythritol 4-phosphate + CTP + H+ => 4-(cytidine 5'-diphospho)-2-C-methyl-D-erythritol + Diphosphate  (cytosol)

8. 4-(cytidine 5'-diphospho)-2-C-methyl-D-erythritol kinase, EC 2.7.1.148
   4-(cytidine 5'-diphospho)-2-C-methyl-D-erythritol + ATP => 2-phospho-4-(cytidine 5'-diphospho)-2-C-methyl-D-erythritol + ADP + H+  (cytosol)

9. 2-C-methyl-D-erythritol 2,4-cyclodiphosphate synthase, EC 4.6.1.12
   2-phospho-4-(cytidine 5'-diphospho)-2-C-methyl-D-erythritol => 2-C-methyl-D-erythritol 2,4-cyclodiphosphate + CMP  (cytosol)

10. 2C-methyl-D-erythritol 2,4 cyclodiphosphate dehydratase
   2-C-methyl-D-erythritol 2,4-cyclodiphosphate + NADH => 1-hydroxy-2-methyl-2-(E)-butenyl 4-diphosphate + H2O + NAD+  (cytosol)
   Genes: NODE_16_length_72722_cov_115_277899_59

11. 1-hydroxy-2-methyl-2-(E)-butenyl 4-diphosphate reductase (dmpp), EC 1.17.1.2
   1-hydroxy-2-methyl-2-(E)-butenyl 4-diphosphate + H+ + NADH => Dimethylallyl diphosphate + H2O + NAD+  (cytosol)
   Genes: NODE_2_length_541724_cov_114_847661_324 or NODE_5_length_231463_cov_126_097054_166

12. Dimethylallyltranstransferase, EC 2.5.1.1
   Dimethylallyl diphosphate + Isopentenyl diphosphate => Geranyl diphosphate + Diphosphate  (cytosol)
   Genes: NODE_3_length_444554_cov_152_577850_340 or NODE_3_length_444554_cov_152_577850_59

13. Geranyltranstransferase, EC 2.5.1.10
   Geranyl diphosphate + Isopentenyl diphosphate => Farnesyl diphosphate + Diphosphate  (cytosol)
   Genes: NODE_3_length_444554_cov_152_577850_340 or NODE_3_length_444554_cov_152_577850_59

14. Octaprenyl pyrophosphate synthase, EC 2.5.1.90
   Farnesyl diphosphate + 5 Isopentenyl diphosphate => All-trans-Octaprenyl diphosphate + 5 Diphosphate  (cytosol)
   Genes: NODE_3_length_444554_cov_152_577850_340

15. 1,4-dihydroxy-2-naphthoate octaprenyltransferase
   1,4-Dihydroxy-2-naphthoate + All-trans-Octaprenyl diphosphate => 2-Demethylmenaquinone 8 + CO2 + H+ + Diphosphate  (cytosol)

16. S-adenosylmethione:2-demethylmenaquinone methyltransferase
   2-Demethylmenaquinone 8 + S-Adenosyl-L-methionine => S-Adenosyl-L-homocysteine + H+ + Menaquinone 8  (cytosol)
   Genes: NODE_1_length_546875_cov_126_235881_135

17. L-aspartate oxidase
   L-Aspartate + Menaquinone 8 => H+ + Iminoaspartate + Menaquinol 8  (cytosol)
   Genes: NODE_5_length_231463_cov_126_097054_116

18. Quinolinate synthase, EC 2.5.1.72
   Dihydroxyacetone phosphate + Iminoaspartate => 2 H2O + Phosphate + Quinolinate  (cytosol)
   Genes: NODE_5_length_231463_cov_126_097054_115

19. Nicotinate-nucleotide diphosphorylase (carboxylating), EC 2.4.2.19
   2 H+ + 5-Phospho-alpha-D-ribose 1-diphosphate + Quinolinate => CO2 + Nicotinate D-ribonucleotide + Diphosphate  (cytosol)
   Genes: NODE_5_length_231463_cov_126_097054_117

20. Undecaprenyl diphosphate synthase, EC 2.5.1.31
   Farnesyl diphosphate + 8 Isopentenyl diphosphate + H+ => 8 Diphosphate + Undecaprenyl diphosphate  (cytosol)

21. Isopentenyl-diphosphate D-isomerase, EC 5.3.3.2
   Isopentenyl diphosphate <=> Dimethylallyl diphosphate  (cytosol)
   Genes: NODE_6_length_220677_cov_180_328903_64

22. 1-hydroxy-2-methyl-2-(E)-butenyl 4-diphosphate reductase (ipdp), EC 1.17.1.2
   1-hydroxy-2-methyl-2-(E)-butenyl 4-diphosphate + H+ + NADH => H2O + Isopentenyl diphosphate + NAD+  (cytosol)
   Genes: NODE_2_length_541724_cov_114_847661_324 or NODE_5_length_231463_cov_126_097054_166

23. Gamma-glutamylcysteine synthetase, EC 6.3.2.2
   ATP + L-Cysteine + L-Glutamate => ADP + Gamma-L-Glutamyl-L-cysteine + H+ + Phosphate  (cytosol)

24. Glutathione synthetase, EC 6.3.2.3
   ATP + Gamma-L-Glutamyl-L-cysteine + Glycine => ADP + Reduced glutathione + H+ + Phosphate  (cytosol)
   Genes: NODE_10_length_108236_cov_136_662710_83

25. Pyridoxal 5-phosphate synthase, EC 4.3.3.6
   Glyceraldehyde 3-phosphate + L-Glutamine + D-Ribulose 5-phosphate <=> L-Glutamate + 3 H2O + H+ + Phosphate + Pyridoxal 5'-phosphate  (cytosol)

26. Pyridoxal 5-phosphate phosphatase, EC 3.1.3.74
   H2O + Pyridoxal 5'-phosphate => Phosphate + Pyridoxal  (cytosol)
   Genes: NODE_3_length_444554_cov_152_577850_227

27. Pyridoxal kinase, EC 2.7.1.35
   ATP + Pyridoxal => ADP + H+ + Pyridoxal 5'-phosphate  (cytosol)
   Genes: NODE_12_length_99897_cov_164_472310_12

28. S-adenosylmethione:2-demthylmenaquinole methyltransferase (menaquinone 8), EC 2.1.1.163
   2-Demethylmenaquinol 8 + S-Adenosyl-L-methionine => S-Adenosyl-L-homocysteine + H+ + Menaquinol 8  (cytosol)
   Genes: NODE_1_length_546875_cov_126_235881_135

29. Aspartate 1-decarboxylase, EC 4.1.1.11, 4.1.1.15
   L-Aspartate + H+ => Beta-Alanine + CO2  (cytosol)
   Genes: NODE_10_length_108236_cov_136_662710_9

30. Pantothenate synthase, EC 6.3.2.1
   Beta-Alanine + ATP + (R)-Pantoate => AMP + H+ + (R)-Pantothenate + Diphosphate  (cytosol)
   Genes: NODE_20_length_47864_cov_138_699353_14

31. Pantothenate kinase, EC 2.7.1.33
   ATP + (R)-Pantothenate => D-4'-Phosphopantothenate + ADP + H+  (cytosol)
   Genes: NODE_19_length_60685_cov_140_823769_15

32. L-aspartate oxidase
   L-Aspartate + Ubiquinone-8 => H+ + Iminoaspartate + Ubiquinol-8  (cytosol)
   Genes: NODE_5_length_231463_cov_126_097054_116

33. L-aspartate oxidase, EC 1.5.99
   L-Aspartate + Fumarate => H+ + Iminoaspartate + Succinate  (cytosol)
   Genes: NODE_5_length_231463_cov_126_097054_116

34. L-aspartate oxidase, EC 1.4.3.16
   L-Aspartate + O2 => Hydrogen peroxide + H+ + Iminoaspartate  (cytosol)
   Genes: NODE_5_length_231463_cov_126_097054_116

35. 3,4-Dihydroxy-2-butanone-4-phosphate synthase, EC 4.1.99.12
   D-Ribulose 5-phosphate => 3,4-dihydroxy-2-butanone 4-phosphate + Formate  (cytosol)
   Genes: NODE_1_length_546875_cov_126_235881_346

36. Riboflavin synthase, EC 2.5.1.78, 2.5.1.9
   4-(1-D-Ribitylamino)-5-aminouracil + 3,4-dihydroxy-2-butanone 4-phosphate => 6,7-Dimethyl-8-(1-D-ribityl)lumazine + 2 H2O + Phosphate  (cytosol)

37. Riboflavin synthase, EC 2.5.1.9
   2 6,7-Dimethyl-8-(1-D-ribityl)lumazine => 4-(1-D-Ribitylamino)-5-aminouracil + Riboflavin C17H20N4O6  (cytosol)

38. Riboflavin kinase, EC 2.7.1.26
   ATP + Riboflavin C17H20N4O6 => ADP + FMN C17H19N4O9P + H+  (cytosol)
   Genes: NODE_9_length_184793_cov_108_979623_9

39. FMN adenylyltransferase, EC 2.7.7.2
   ATP + FMN C17H19N4O9P + H+ => FAD + Diphosphate  (cytosol)
   Genes: NODE_9_length_184793_cov_108_979623_9

40. FMN reductase, EC 1.5.1.-, 1.5.1.36, 1.5.1.39, 1.5.1.41, 1.5.1.42
   FMN C17H19N4O9P + H+ + NADH => Reduced FMN + NAD+  (cytosol)
   Genes: NODE_1_length_546875_cov_126_235881_145 or NODE_9_length_184793_cov_108_979623_79

41. FMN reductase, EC 1.5.1.-, 1.5.1.38, 1.5.1.39
   FMN C17H19N4O9P + H+ + NADPH => Reduced FMN + NADP+  (cytosol)
   Genes: NODE_1_length_546875_cov_126_235881_145 or NODE_9_length_184793_cov_108_979623_79

42. 1-Deoxy-D-xylulose kinase, EC 2.7.1
   ATP + 1-deoxy-D-xylulose => ADP + 1-deoxy-D-xylulose 5-phosphate + H+  (cytosol)
   Genes: NODE_10_length_108236_cov_136_662710_28

43. Glutathione hydralase (periplasmic), EC 3.4.19.13
   Reduced glutathione + H2O => Cys Gly + L-Glutamate  (periplasm)
   Genes: NODE_12_length_99897_cov_164_472310_91

44. GTP cyclohydrolase I, EC 3.5.4.16
   GTP + H2O => 2-Amino-4-hydroxy-6-(erythro-1,2,3-trihydroxypropyl)dihydropteridine triphosphate + Formate + H+  (cytosol)
   Genes: NODE_15_length_75268_cov_133_050338_53 or NODE_20_length_47864_cov_138_699353_6

45. Dihydroneopterin triphosphate pyrophosphatase, EC 3.6.1.67
   2-Amino-4-hydroxy-6-(erythro-1,2,3-trihydroxypropyl)dihydropteridine triphosphate + H2O => Dihydroneopterin monophosphate + H+ + Diphosphate  (cytosol)
   Genes: NODE_8_length_212778_cov_143_609913_39 or NODE_9_length_184793_cov_108_979623_25

46. Dihydroneopterin monophosphate dephosphorylase, EC 3.6.1.-
   Dihydroneopterin monophosphate + H2O => Dihydroneopterin + Phosphate  (cytosol)

47. Dihydroneopterin aldolase reversible, EC 4.1.2.25
   Dihydroneopterin <=> 6-hydroxymethyl dihydropterin + Glycolaldehyde  (cytosol)

48. 6-hydroxymethyl-dihydropterin pyrophosphokinase, EC 2.7.6.3
   6-hydroxymethyl dihydropterin + ATP => 6-hydroxymethyl-dihydropterin pyrophosphate + AMP + H+  (cytosol)
   Genes: NODE_20_length_47864_cov_138_699353_9

49. GTP cyclohydrolase II (25drapp), EC 3.5.4.25
   GTP + 3 H2O => 2,5-Diamino-6-(ribosylamino)-4-(3H)-pyrimidinone 5'-phosphate + Formate + 2 H+ + Diphosphate  (cytosol)
   Genes: NODE_1_length_546875_cov_126_235881_346

50. Diaminohydroxyphosphoribosylaminopryrimidine deaminase (25drapp), EC 3.5.4.26
   2,5-Diamino-6-(ribosylamino)-4-(3H)-pyrimidinone 5'-phosphate + H2O + H+ => 5-Amino-6-(5'-phosphoribosylamino)uracil + Ammonium  (cytosol)

51. 5-amino-6-(5-phosphoribosylamino)uracil reductase, EC 1.1.1.193
   5-Amino-6-(5'-phosphoribosylamino)uracil + H+ + NADPH => 5-Amino-6-(5'-phosphoribitylamino)uracil + NADP+  (cytosol)

52. Pyrimidine phosphatase, EC 3.1.3.-, 3.1.3.104
   5-Amino-6-(5'-phosphoribitylamino)uracil + H2O => 4-(1-D-Ribitylamino)-5-aminouracil + Phosphate  (cytosol)

53. GTP diphosphokinase, EC 2.7.6.5
   ATP + GTP => AMP + Guanosine 3'-diphosphate 5'-triphosphate + H+  (cytosol)
   Genes: NODE_4_length_354103_cov_152_175837_177

54. Guanosine 3'-diphosphate 5'-triphosphate 3'-diphosphatase, EC 3.1.7.2
   Guanosine 3'-diphosphate 5'-triphosphate + H2O => GTP + Diphosphate  (cytosol)
   Genes: NODE_14_length_79874_cov_130_563555_70

55. Isochorismate synthase, EC 5.4.4.2
   Chorismate <=> Isochorismate  (cytosol)
   Genes: NODE_3_length_444554_cov_152_577850_337

56. NAD diphosphatase, EC 3.6.1.22, 3.6.1.9
   H2O + NAD+ => AMP + 2 H+ + NMN  (cytosol)
   Genes: NODE_2_length_541724_cov_114_847661_178 or NODE_5_length_231463_cov_126_097054_60

57. NAD kinase, EC 2.7.1.23
   ATP + NAD+ => ADP + H+ + NADP+  (cytosol)

58. NAD synthase (nh3), EC 6.3.1.5, 6.3.5.1
   ATP + Deamino-NAD+ + Ammonium => AMP + H+ + NAD+ + Diphosphate  (cytosol)
   Genes: NODE_2_length_541724_cov_114_847661_194

59. Phosphopantothenoylcysteine decarboxylase, EC 4.1.1.36
   N-((R)-4-Phosphopantothenoyl)-L-cysteine + H+ => CO2 + Pantetheine 4'-phosphate  (cytosol)

60. Pantetheine-phosphate adenylyltransferase, EC 2.7.7.3
   ATP + H+ + Pantetheine 4'-phosphate => Dephospho-CoA + Diphosphate  (cytosol)
   Genes: NODE_2_length_541724_cov_114_847661_105

61. Dephospho-CoA kinase, EC 2.7.1.24
   ATP + Dephospho-CoA => ADP + CoA + H+  (cytosol)
   Genes: NODE_2_length_541724_cov_114_847661_325

62. O-succinylbenzoate-CoA synthase, EC 4.2.1.113
   2-Succinyl-6-hydroxy-2,4-cyclohexadiene-1-carboxylate => H2O + O-Succinylbenzoate  (cytosol)
   Genes: NODE_6_length_220677_cov_180_328903_26

63. O-succinylbenzoate-CoA ligase, EC 6.2.1.26
   ATP + CoA + O-Succinylbenzoate => AMP + Diphosphate + O-Succinylbenzoyl-CoA  (cytosol)

64. Naphthoate synthase, EC 4.1.3.36
   O-Succinylbenzoyl-CoA => CoA + 1,4-Dihydroxy-2-naphthoate  (cytosol)

65. Glutamate-1-semialdehyde aminotransferase, EC 5.4.3.8
   L-Glutamate 1-semialdehyde <=> 5-Amino-4-oxopentanoate  (cytosol)

66. Porphobilinogen synthase, EC 4.2.1.24
   2 5-Amino-4-oxopentanoate => 2 H2O + H+ + Porphobilinogen  (cytosol)

67. Hydroxymethylbilane synthase, EC 2.5.1.61, 4.3.1.8
   H2O + 4 Porphobilinogen => Hydroxymethylbilane + 4 Ammonium  (cytosol)

68. Uroporphyrinogen-III synthase, EC 4.2.1.75
   Hydroxymethylbilane => H2O + Uroporphyrinogen III  (cytosol)
   Genes: NODE_2_length_541724_cov_114_847661_141

69. Uroporphyrinogen methyltransferase, EC 2.1.1.107
   2 S-Adenosyl-L-methionine + Uroporphyrinogen III => 2 S-Adenosyl-L-homocysteine + Dihydrosirohydrochlorin + H+  (cytosol)
   Genes: NODE_21_length_43015_cov_155_196260_21 or NODE_2_length_541724_cov_114_847661_141

70. Sirohydrochlorin dehydrogenase (NAD), EC 1.3.1.76
   Dihydrosirohydrochlorin + NAD+ => H+ + NADH + Sirohydrochlorin  (cytosol)
   Genes: NODE_21_length_43015_cov_155_196260_21 or NODE_2_length_541724_cov_114_847661_141

71. Sirohydrochlorin ferrochelatase, EC 4.99.1.4
   Fe2+ + Sirohydrochlorin => 3 H+ + Siroheme  (cytosol)
   Genes: NODE_21_length_43015_cov_155_196260_21 or NODE_2_length_541724_cov_114_847661_141

72. GSEALD
   L-Glutamate 1-semialdehyde + H2O + NADP+ => L-Glutamate + 2 H+ + NADPH  (cytosol)

73. 3-methyl-2-oxobutanoate hydroxymethyltransferase, EC 2.1.2.11
   3-Methyl-2-oxobutanoate + H2O + 5,10-Methylenetetrahydrofolate => 2-Dehydropantoate + 5,6,7,8-Tetrahydrofolate  (cytosol)

74. 2-dehydropantoate 2-reductase, EC 1.1.1.169
   2-Dehydropantoate + H+ + NADPH => NADP+ + (R)-Pantoate  (cytosol)
   Genes: NODE_2_length_541724_cov_114_847661_58

75. Hypothetical enyme, EC 3.1.3.74
   H2O + Pyridoxamine 5'-phosphate => Phosphate + Pyridoxamine  (cytosol)

76. Pyridoxamine kinase, EC 2.7.1.35
   ATP + Pyridoxamine => ADP + H+ + Pyridoxamine 5'-phosphate  (cytosol)
   Genes: NODE_12_length_99897_cov_164_472310_12

77. Pyridoxine 5-phosphate phosphatase, EC 3.1.3.74
   H2O + Pyridoxine 5'-phosphate => Phosphate + Pyridoxine  (cytosol)
   Genes: NODE_3_length_444554_cov_152_577850_227

78. Pyridoxine kinase, EC 2.7.1.35
   ATP + Pyridoxine => ADP + H+ + Pyridoxine 5'-phosphate  (cytosol)
   Genes: NODE_12_length_99897_cov_164_472310_12

Subsystem: Cofactor and Prosthetic Group Biosynthesis